One subsystem of Path2Models BMID000000141870, a genome-scale metabolic model of Bacillus cellulosilyticus (strain ATCC 21833 / DSM 2522 / FERM P-1141 / JCM 9156 / N-4): 6 reactions and 7 genes.
The model assigns no subsystems; reactions are grouped by the KEGG pathway of their KEGG reaction, so a group may be only a fragment of its pathway. Arrows are two-way because the pipeline did not curate directions.

1. trans-3-Chloro-2-propene-1-ol:NAD+ oxidoreductase, EC 1.1.1.1
   H(+) + NADH(2-) + trans-3-Chloroallyl aldehyde ⇌ 3-chloroprop-2-en-1-ol + NAD(+)  (intracellular)
   Genes: Bcell_1344 or Bcell_1976 or Bcell_3340

2. cis-3-chloro-2-propene-1-ol:NAD+ oxidoreductase, EC 1.1.1.1
   H(+) + NADH(2-) + cis-3-Chloroallyl aldehyde ⇌ cis-3-chloroprop-2-en-1-ol + NAD(+)  (intracellular)
   Genes: Bcell_1344 or Bcell_1976 or Bcell_3340

3. Chloroacetaldehyde:NAD+ oxidoreductase, EC 1.2.1.-, 1.2.1.3
   2 H(+) + NADH(2-) + chloroacetate ⇌ chloroacetaldehyde + H2O + NAD(+)  (intracellular)
   Genes: Bcell_0784

4. R05237, EC 1.2.1.3
   H2O + trans-3-Chloroallyl aldehyde ⇌ 2 H(+) + 3-chloroacrylate  (intracellular)
   Genes: Bcell_0784

5. R05238, EC 1.2.1.3
   H2O + cis-3-Chloroallyl aldehyde ⇌ 2 H(+) + cis-3-Chloroacrylic acid  (intracellular)
   Genes: Bcell_0784

6. Chloroacetic acid halidohydrolase, EC 3.8.1.10, 3.8.1.2, 3.8.1.3, 3.8.1.9
   H(+) + glycolate + Cl(-) ⇌ chloroacetate + H2O  (intracellular)
   Genes: MetaCyc_GHTT_677_MONOMER or MetaCyc_GHTT_3089_MONOMER or MetaCyc_GHTT_3719_MONOMER

Subsystem: Chloroalkane and chloroalkene degradation